One subsystem of Model Exported from COBRA Toolbox (hongzhonglu/yeast_GEM_multi_omics_analysis), a genome-scale metabolic model of Saccharomyces cerevisiae S288C: 21 reactions and 23 genes.

1. 5'-methylthioadenosine phosphorylase
   5'-S-methyl-5'-thioadenosine + phosphate → adenine + S-methyl-5-thio-alpha-D-ribose 1-phosphate  (cytoplasm)
   Genes: MEU1 [YLR017W]

2. 5-methylthioribose-1-phosphate isomerase
   S-methyl-5-thio-alpha-D-ribose 1-phosphate ⇌ S-methyl-5-thio-D-ribulose 1-phosphate  (cytoplasm)
   Genes: MRI1 [YPR118W]

3. 5-methylthio-5-deoxy-D-ribulose 1-phosphate dehydratase
   S-methyl-5-thio-D-ribulose 1-phosphate → 5-(methylsulfanyl)-2,3-dioxopentyl phosphate + H2O  (cytoplasm)
   Genes: MDE1 [YJR024C]
   Note: MetaNetX ID curated (PR #220)

4. 2,3-diketo-5-methylthio-1-phosphopentane degradation reaction
   5-(methylsulfanyl)-2,3-dioxopentyl phosphate + 3 H2O → 4-methylthio-2-oxobutanoate + formate + 6 H+ + phosphate  (cytoplasm)
   Genes: UTR4 [YEL038W] and ADI1 [YMR009W]

5. 2-keto-4-methylthiobutyrate transamination
   4-methylthio-2-oxobutanoate + L-glutamate → 2-oxoglutarate + L-methionine  (cytoplasm)
   Genes: BAT1 [YHR208W] or BAT2 [YJR148W] or ARO8 [YGL202W] or ARO9 [YHR137W]

6. 2-aminobutanoate:2-oxoglutarate aminotransferase
   2-oxobutanoate + L-glutamate ⇌ 2-oxoglutarate + 2-aminobutanoate  (cytoplasm)
   Note: added after the Biolog update (PR #149); 2-aminobutanoate_N Source

7. methionine adenosyltransferase
   ATP + H2O + L-methionine → diphosphate + phosphate + S-adenosyl-L-methionine  (cytoplasm)
   Genes: SAM2 [YDR502C] or SAM1 [YLR180W]

8. diphthine synthase
   2-(3-amino-3-carboxypropyl)-L-histidine + S-adenosyl-L-methionine → 2-[3-carboxy-3-(methylammonio)propyl]-L-histidine + H+ + S-adenosyl-L-homocysteine  (cytoplasm)
   Genes: DPH5 [YLR172C]

9. adenosylhomocysteinase
   H2O + S-adenosyl-L-homocysteine → adenosine + L-homocysteine  (cytoplasm)
   Genes: SAH1 [YER043C]

10. methionine synthase
   5-methyltetrahydrofolate + L-homocysteine → L-methionine + THF  (cytoplasm)
   Genes: MET6 [YER091C]
   Note: model.S(601,584) curated (PR #222)

11. N-Acyl-Aliphatic-L-Amino Acid Amidohydrolase
   H2O + N(alpha)-acetyl-L-methionine ⇌ acetate + L-methionine  (cytoplasm)
   Note: added after the Biolog update (PR #149); N(alpha)-acetyl-L-methionine_S Source

12. O4-succinyl-L-homoserine:hydrogen sulfide S-(3-amino-3-carboxypropyl)transferase; O-succinyl-L-homoserine succinate-lyase (adding hydrogen sulfide)
   hydrogen sulfide + O-succinyl-L-homoserine ⇌ L-homocysteine + succinate  (cytoplasm)
   Genes: STR2 [YJR130C] or HSU1 [YLL058W] or YML082W

13. O-succinylhomoserine lyase (L-cysteine)
   L-cysteine + O-succinyl-L-homoserine ⇌ H+ + L-cystathionine + succinate  (cytoplasm)
   Genes: HSU1 [YLL058W] or YML082W or CYS3 [YAL012W]

14. cystathionine b-lyase
   H2O + L-cystathionine → ammonium + L-homocysteine + pyruvate  (cytoplasm)
   Genes: IRC7 [YFR055W] or STR3 [YGL184C]

15. cystathionine g-lyase
   H2O + L-cystathionine → 2-oxobutanoate + ammonium + L-cysteine  (cytoplasm)
   Genes: CYS3 [YAL012W]

16. cystathionine gamma-synthase
   L-cysteine + O-acetyl-L-homoserine → acetate + H+ + L-cystathionine  (cytoplasm)
   Genes: STR2 [YJR130C]

17. Amino-Acid N-Acetyltransferase
   CoA + H+ + N-acetyl-L-cysteine ⇌ acetyl-CoA + L-cysteine  (cytoplasm)

18. homoserine O-trans-acetylase
   acetyl-CoA + L-homoserine → CoA + O-acetyl-L-homoserine  (cytoplasm)
   Genes: MET2 [YNL277W]

19. Iron sulfur cluster assembly protein 2, mitochondrial (Iron sulfur cluster scaffold protein 2)
   S-sulfanyl-[L-cysteine desulfurase] + [disordered-form [Fe-S] cluster scaffold protein] → S-sulfanyl-[cysteine desulfurase]-[disordered-form scaffold protein] complex  (cytoplasm)
   Genes: ISU2 [YOR226C] or ISU1 [YPL135W]
   Note: added after new annotation (PR #142)

20. 3-Sulfino-L-alanine 4-carboxy-lyase
   H2O + 3-sulfino-L-alanine → H+ + L-alanine + sulphite  (cytoplasm)

21. L-cysteate bisulfite-lyase (deaminating)
   H2O + L-cysteate → ammonium + H+ + pyruvate + sulphite  (cytoplasm)

Subsystem: Cysteine and methionine metabolism